# Toluene degradation - Synechococcus sp. LA31
KEGG pathway synl00623
Organism: Synechococcus sp. LA31 (Prokaryotes > Bacteria > Cyanobacteriota > Synechococcus)
Derived from the reference map by orthology, which does not show that the pathway is active here.
Only part of this genome's gene assignments is listed here.
Class: Metabolism > Xenobiotics biodegradation and metabolism

## Reactions
* 3-Chloro-2-methyldienelactone => 3-Chloro-2-methylmaleylacetate. 3-Chloro-2-methyldienelactone + H2O <=> 3-Chloro-2-methylmaleylacetate (R09220, EC 3.1.1.45). Catalysed by carboxymethylenebutenolidase: KJJ24_11245.
* 2-Chloro-5-methyl-cis-dienelactone => 2-Chloro-5-methylmaleylacetate. 2-Chloro-5-methyl-cis-dienelactone + H2O <=> 2-Chloro-5-methylmaleylacetate (R09222, EC 3.1.1.45). Catalysed by carboxymethylenebutenolidase: KJJ24_11245.
